AGORA2 Streptococcus agalactiae MRI Z1 214: Glutamate metabolism
Organism: Streptococcus agalactiae MRI Z1 214
6 reactions and 6 genes.

reaction | equation | compartment | EC | gene rule | PMID
glutamate racemase | D-Glutamate ⇌ L-glutamate | cytosol | 5.1.1.3 | 1154877.3.1445.peg | -
L-Alanine Transaminase | 2-Oxoglutarate + L-alanine ⇌ L-glutamate + Pyruvate | cytosol | 2.6.1.2 | 1154877.3.1372.peg | -
ATP:L-glutamate 1-phosphotransferase | ATP + L-glutamate + H+ ⇌ ADP + L-Glutamyl 1-phosphate | cytosol | - | SAG0162_RS18125 or QOR44_RS08600 | -
Glutamine Synthetase | ATP + L-glutamate + Ammonium → ADP + L-glutamine + H+ + phosphate | cytosol | 6.3.1.2 | 1154877.3.1033_18.peg | -
glutamate dehydrogenase (NADP) | L-glutamate + H2O + NADP+ ⇌ 2-Oxoglutarate + H+ + NADPH + Ammonium | cytosol | 1.4.1.4 | 1154877.3.194_8.peg | -
1-pyrroline-5-carboxylate dehydrogenase | 1-Pyrroline-5-carboxylate + 2 H2O + NAD+ → L-glutamate + H+ + NADH | cytosol | 1.5.1.12 | - | -

Genes: 1154877.3.1372.peg, SAG0162_RS18125, QOR44_RS08600, 1154877.3.1033_18.peg, 1154877.3.194_8.peg, 1154877.3.1445.peg